Redox Metabolism in an organism or community that the file does not name
Subsystem of SRR9205540.asm1 (Gibbons-Lab/2021_microbiome_course_data), a genome-scale metabolic model of an organism or community that the file does not name. It holds 4 reactions and 4 genes.
The model file names no subsystems; reactions are grouped by the subsystem or pathway that their identifiers have in BiGG, VMH, KEGG or MetaCyc, so a group may be only a fragment of its pathway.

1. CYTBD2
   2 H+ [cytosol] + Menaquinol 8 [cytosol] + 0.5 O2 [cytosol] => H2O [cytosol] + 2 H+ [extracellular space] + Menaquinone 8 [cytosol]
   Genes: k141_19_145 and k141_32_70

2. Nitronate Monooxygenase (NMO)
   Ethanolamine + Reduced FMN + O2 => Acetaldehyde + FMN C17H19N4O9P + Nitrite + 6 H+  (cytosol)
   Genes: k141_13_20

3. CMCBTFL
   Carboxymycobactin T (R=8 carbon, final carbon is carboxyl group) [cytosol] + Iron (Fe3+) [extracellular space] => Iron(III) chelated carboxymycobactin T (R=8 carbon, final carbon is carboxyl group) [cytosol]
   Genes: k141_68_94

4. CMCBTFU
   Iron(III) chelated carboxymycobactin T (R=8 carbon, final carbon is carboxyl group) => Carboxymycobactin T (R=8 carbon, final carbon is carboxyl group) + Iron (Fe3+) + H+  (cytosol)
   Genes: k141_68_94